One subsystem of Clostridium ljungdahlii DSM 13528 (matthiaskoenig/cy3sbml), a genome-scale metabolic model of Clostridium ljungdahlii DSM 13528: 4 reactions and 10 genes.

1. Malic enzyme (NAD), EC 1.1.1.38, 1.1.1.39
   L-Malate + Nicotinamide adenine dinucleotide => CO2 + Nicotinamide adenine dinucleotide - reduced + Pyruvate  (cytosol)
   Genes: CLJU_RS15045 or CLJU_RS12495

2. Pyruvate formate lyase, EC 2.3.1.54
   Coenzyme A + Pyruvate => Acetyl-CoA + Formate  (cytosol)
   Genes: (CLJU_RS12795 and CLJU_RS12800) or (CLJU_RS19615 and CLJU_RS19620) or (CLJU_RS05805 and CLJU_RS05810)

3. Malic enzyme (NADP), EC 1.1.1.40
   L-Malate + Nicotinamide adenine dinucleotide phosphate => CO2 + Nicotinamide adenine dinucleotide phosphate - reduced + Pyruvate  (cytosol)
   Genes: CLJU_RS02030 or CLJU_RS18940

4. 2-Oxobutanoate formate lyase, EC 2.3.1, 2.3.1.54
   2-Oxobutanoate + Coenzyme A => Formate + Propanoyl-CoA  (cytosol)
   Genes: (CLJU_RS12795 and CLJU_RS12800) or (CLJU_RS05805 and CLJU_RS05810) or (CLJU_RS19615 and CLJU_RS19620)

Genes: CLJU_RS15045, CLJU_RS12495, CLJU_RS02030, CLJU_RS18940, CLJU_RS12795, CLJU_RS12800, CLJU_RS05805, CLJU_RS05810, CLJU_RS19615, CLJU_RS19620

Subsystem: Pyruvate Metabolism